A KEGG organism pathway
Organism: Streptococcus gallolyticus subsp. gallolyticus ATCC BAA-2069 (Prokaryotes > Bacteria > Bacilli > Streptococcus)
Projected from a reference pathway through KEGG orthologs, so not all of it need apply to this organism.
Only part of this genome's gene assignments is listed here.

## Genes
rpoA (SGGBAA2069_c00780): DNA-directed RNA polymerase subunit alpha [K03040; EC 2.7.7.6]
rpoB (SGGBAA2069_c01030): DNA-directed RNA polymerase subunit beta [K03043; EC 2.7.7.6]
rpoC (SGGBAA2069_c01040): DNA-directed RNA polymerase subunit beta' [K03046; EC 2.7.7.6]
rpoE (SGGBAA2069_c02850): DNA-directed RNA polymerase subunit delta [K03048]
rpoZ (SGGBAA2069_c04250): DNA-directed RNA polymerase subunit omega [K03060; EC 2.7.7.6]

Name of this pathway: RNA polymerase - Streptococcus gallolyticus subsp. gallolyticus ATCC BAA-2069
KEGG pathway sgg03020
Class: Genetic Information Processing > Transcription
